One subsystem of CL_bin_2_pep (JianfengLiu1/Biohydrogen_GEMs_iMeta), a genome-scale metabolic model of an organism or community that the file does not name: 3 reactions.
The model file names no subsystems; reactions are grouped by the subsystem or pathway that their identifiers have in BiGG, VMH, KEGG or MetaCyc, so a group may be only a fragment of its pathway.

Boundary reactions, cytosol, both ways: 4-Aminobenzoate.

Boundary reactions, extracellular space, leaves the system: Hydroxylamine.

Boundary reactions, extracellular space, both ways: Succinate.

Subsystem: Transport of unknown mechanism